One subsystem of 571.706 (emmamglass/ProbioticsAndWomensHealth), a genome-scale metabolic model of Klebsiella oxytoca: 4 reactions and 25 genes.
The model file names no subsystems; reactions are grouped by the subsystem or pathway that their identifiers have in BiGG, VMH, KEGG or MetaCyc, so a group may be only a fragment of its pathway.
Identifiers like rdp:RD2015_3675 are KEGG genes, often of other species, which seem to stand in for this genome's matching genes.

1. Hexokinase, EC 2.7.1.1, 2.7.1.2
   ATP + D-Glucose <-> D-glucose-6-phosphate + ADP + H+  (cytosol)
   Genes: rdp:RD2015_3675 or lch:Lcho_3330 or mtim:DIR46_18455 or dug:HH213_05175 or aon:DEH84_11885 or ljo:LJ_0195 or toc:Toce_1809 or kox:KOX_26735 or ppul:RO07_14750 or bgl:bglu_1g08040 or jal:BZG29_12375 or pbh:AAW51_3022 or myl:C3E77_01360 or caba:SBC2_11180 or plw:D5F53_09795 or mesm:EJ066_30885 or jas:FJQ89_01375 or bce:BC0441 or pmo:Pmob_0855

2. Myo-Inositol-1(Or 4)-Monophosphatase, EC 3.1.3.25
   Inositol 3-phosphate + H2O -> Phosphate + L-Inositol  (cytosol)
   Genes: kox:KOX_27375 or kok:KONIH1_07980

3. myo-Inositol:NAD+ 2-oxidoreductase, EC 1.1.1.18
   NAD + L-Inositol <-> 2-Inosose + NADH + H+  (cytosol)
   Genes: koe:A225_1478 or brx:BH708_13560 or kpi:D364_23810

4. Dtdp-Glucose 4,6-Dehydratase, EC 4.2.1.46
   dTDPglucose -> dTDP-4-oxo-6-deoxy-D-glucose + H2O  (cytosol)
   Genes: hma:rrnAC2178

Genes: rdp:RD2015_3675, lch:Lcho_3330, mtim:DIR46_18455, dug:HH213_05175, aon:DEH84_11885, ljo:LJ_0195, toc:Toce_1809, kox:KOX_26735, ppul:RO07_14750, bgl:bglu_1g08040, jal:BZG29_12375, pbh:AAW51_3022, myl:C3E77_01360, caba:SBC2_11180, plw:D5F53_09795, mesm:EJ066_30885, jas:FJQ89_01375, bce:BC0441, pmo:Pmob_0855, kox:KOX_27375, kok:KONIH1_07980, koe:A225_1478, brx:BH708_13560, kpi:D364_23810, hma:rrnAC2178

Subsystem: Streptomycin biosynthesis